One subsystem of filtered-Reactions.tbl (DriesClose/Validation-PaRMMoSaHN), a genome-scale metabolic model of an organism or community that the file does not name: 43 reactions and 5 genes.

- H2O + NADP + 2,5-Dioxopentanoate <=> 2 H+ + 2-Oxoglutarate + NADPH in the cytosol. 2,5-dioxopentanoate:NADP+ 5-oxidoreductase (EC 1.2.1.3, 1.1.1.70), encoded by OCPOBL_10960.
- H2O + NAD + Acetaldehyde => 2 H+ + NADH + Acetate in the cytosol. Acetaldehyde:NAD+ oxidoreductase (EC 1.2.1.3, 1.1.1.70), encoded by OCPOBL_10960.
- 2 H+ + NADH + beta-Alanine <=> H2O + NAD + 3-Aminopropanal in the cytosol. 3-aminopropanal:NAD+ oxidoreductase (EC 1.2.1.3, 1.1.1.70), encoded by OCPOBL_10960.
- H2O + NAD + D-Glyceraldehyde => 2 H+ + NADH + Glycerate in the cytosol. D-Glyceraldehyde:NAD+ oxidoreductase (EC 1.2.1.3, 1.1.1.70), encoded by OCPOBL_10960.
- H2O + NADP + 4-Aminobutanal => 2 H+ + NADPH + GABA in the cytosol. 4-Aminobutyraldehyde:NAD+ oxidoreductase (EC 1.2.1.3, 1.1.1.70), encoded by OCPOBL_10960.
- H2O + O2 + Tryptamine => H2O2 + NH3 + Indoleacetaldehyde in the cytosol. Tryptamine:oxygen oxidoreductase(deaminating)(flavin-containing) (EC 1.4.3.4, 1.4.3.9), encoded by OCPOBL_01345 or OCPOBL_01800 or OCPOBL_01850 or OCPOBL_01920.
- H2O + NAD + Indoleacetaldehyde <=> 2 H+ + NADH + Indoleacetate in the cytosol. Indole-3-acetaldehyde:NAD+ oxidoreductase (EC 1.2.1.3, 1.1.1.70), encoded by OCPOBL_10960.
- H2O + O2 + Tyramine => H2O2 + NH3 + 4-Hydroxyphenylacetaldehyde in the cytosol. Tyramine:oxygen oxidoreductase(deaminating)(flavin-containing) (EC 1.4.3.4, 1.4.3.9), encoded by OCPOBL_01345 or OCPOBL_01800 or OCPOBL_01850 or OCPOBL_01920.
- H2O + O2 + Aminoacetone => H2O2 + NH3 + 2-Oxopropanal in the cytosol. Aminoacetone:oxygen oxidoreductase(deaminating)(flavin-containing) (EC 1.4.3.4, 1.4.3.9), encoded by OCPOBL_01345 or OCPOBL_01800 or OCPOBL_01850 or OCPOBL_01920.
- H2O + NAD + 2-Oxopropanal => Pyruvate + 2 H+ + NADH in the cytosol. ALDEHYDE DEHYDROGENASE (EC 1.2.1.3, 1.1.1.70), encoded by OCPOBL_10960.
- H2O + O2 + Arterenol => H2O2 + NH3 + 3,4-Dihydroxymandelaldehyde in the cytosol. 4-[(1R)-2-Amino-1-hydroxyethyl]-1,2-benzenediol:oxygen oxidoreductase(deaminating)(flavin-containing) (EC 1.4.3.4, 1.4.3.9), encoded by OCPOBL_01345 or OCPOBL_01800 or OCPOBL_01850 or OCPOBL_01920.
- H2O + NAD + 3,4-Dihydroxymandelaldehyde <=> 2 H+ + NADH + Dihydroxymandelic acid in the cytosol. 3,4-Dihydroxymandelaldehyde:NAD+ oxidoreductase (EC 1.2.1.3, 1.1.1.70), encoded by OCPOBL_10960.
- H2O + NAD + 4-Aminobutanal => 2 H+ + NADH + GABA in the cytosol. 4-aminobutanal:NAD+ 1-oxidoreductase (EC 1.2.1.3, 1.1.1.70), encoded by OCPOBL_10960.
- H2O + O2 + Phenethylamine => H2O2 + NH3 + alpha-Tolualdehyde in the cytosol. Phenethylamine:oxygen oxidoreductase (deaminating) (EC 1.4.3.4, 1.4.3.9), encoded by OCPOBL_01345 or OCPOBL_01800 or OCPOBL_01850 or OCPOBL_01920.
- H2O + O2 + Serotonin => H2O2 + NH3 + 5-Hydroxyindoleacetaldehyde in the cytosol. 5-Hydroxytryptamine:oxygen oxidoreductase(deaminating)(flavin-containing) (EC 1.4.3.4, 1.4.3.9), encoded by OCPOBL_01345 or OCPOBL_01800 or OCPOBL_01850 or OCPOBL_01920.
- H2O + NAD + 5-Hydroxyindoleacetaldehyde <=> 2 H+ + NADH + 5-Hydroxyindoleacetate in the cytosol. 5-Hydroxyindoleacetaldehyde:NAD+ oxidoreductase (EC 1.2.1.3, 1.1.1.70), encoded by OCPOBL_10960.
- H2O + O2 + L-Adrenaline => H2O2 + 3,4-Dihydroxymandelaldehyde + Methanamine in the cytosol. 4-[(1R)-1-Hydroxy-2-(methylamino)ethyl]-1,2-benzenediol:oxygen oxidoreductase(deaminating)(flavin-containing) (EC 1.4.3.4, 1.4.3.9), encoded by OCPOBL_01345 or OCPOBL_01800 or OCPOBL_01850 or OCPOBL_01920.
- H2O + NAD + 2-Propyn-1-al <=> 2 H+ + NADH + Propynoate in the cytosol. 2-Propyn-1-al:NAD+ oxidoreductase (EC 1.2.1.3, 1.1.1.70), encoded by OCPOBL_10960.
- 2 H2O + NAD + Glucurone => 3 H+ + NADH + D-Glucarate in the cytosol. D-Glucuronolactone:NAD+ oxidoreductase (EC 1.2.1.3, 1.1.1.70), encoded by OCPOBL_10960.
- H2O + NAD + 4-Trimethylammoniobutanal <=> 2 H+ + NADH + gamma-butyrobetaine in the cytosol. 4-Trimethylammoniobutanal:NAD+ 1-oxidoreductase (EC 1.2.1.3, 1.1.1.70), encoded by OCPOBL_10960.
- H2O + NAD + 3-Oxo-2-methylpropanoate <=> 2 H+ + NADH + Methylmalonate in the cytosol. (S)-Methylmalonate semialdehyde:NAD+ oxidoreductase (EC 1.2.1.3, 1.1.1.70), encoded by OCPOBL_10960.
- H2O + O2 + N-Acetylputrescine => H2O2 + NH3 + N4-Acetylaminobutanal in the cytosol. N-Acetylputrescine:oxygen oxidoreductase(deaminating)(flavin-containing) (EC 1.4.3.4, 1.4.3.9), encoded by OCPOBL_01345 or OCPOBL_01800 or OCPOBL_01850 or OCPOBL_01920.
- H2O + NAD + N4-Acetylaminobutanal <=> 2 H+ + NADH + 4-Acetamidobutanoate in the cytosol. N4-Acetylaminobutanal:NAD+ oxidoreductase (EC 1.2.1.3, 1.1.1.70), encoded by OCPOBL_10960.
- H2O + NAD + Imidazole acetaldehyde <=> 2 H+ + NADH + 4-Imidazoleacetate in the cytosol. Imidazole acetaldehyde:NAD+ oxidoreductase (EC 1.2.1.3, 1.1.1.70), encoded by OCPOBL_10960.
- H2O + O2 + Dopamine => H2O2 + NH3 + Protocatechuatealdehyde in the cytosol. 4-(2-Aminoethyl)-1,2-benzenediol:oxygen oxidoreductase(deaminating)(flavin-containing) (EC 1.4.3.4, 1.4.3.9), encoded by OCPOBL_01345 or OCPOBL_01800 or OCPOBL_01850 or OCPOBL_01920.
- H2O + NAD + Protocatechuatealdehyde <=> 2 H+ + NADH + Homoprotocatechuate in the cytosol. 3,4-Dihydroxyphenylacetaldehyde:NAD+ oxidoreductase (EC 1.2.1.3, 1.1.1.70), encoded by OCPOBL_10960.
- H2O + NAD + 3alpha,7alpha-Dihydroxy-5beta-cholestan-26-al <=> 2 H+ + NADH + 3alpha,7alpha-Dihydroxy-5beta-cholestanate in the cytosol. 3alpha,7alpha-Dihydroxy-5beta-cholestan-26-al:NAD+ oxidoreductase (EC 1.2.1.3, 1.1.1.70), encoded by OCPOBL_10960.
- H2O + O2 + 3-Methylhistamine => H2O2 + NH3 + Methylimidazoleacetaldehyde in the cytosol. N-Methylhistamine:oxygen oxidoreductase (deaminating) (copper-containing) (EC 1.4.3.4, 1.4.3.9), encoded by OCPOBL_01345 or OCPOBL_01800 or OCPOBL_01850 or OCPOBL_01920.
- H2O + O2 + 3-Methoxytyramine => H2O2 + NH3 + 3-Methoxy-4-hydroxyphenylacetaldehyde in the cytosol. 3-Methoxytyramine:oxygen oxidoreductase (deaminating) (copper-containing) (EC 1.4.3.4, 1.4.3.9), encoded by OCPOBL_01345 or OCPOBL_01800 or OCPOBL_01850 or OCPOBL_01920.
- H2O + O2 + L-Normetanephrine => H2O2 + NH3 + 3-Methoxy-4-hydroxyphenylglycolaldehyde in the cytosol. L-Normetanephrine:oxygen oxidoreductase (deaminating) (copper-containing) (EC 1.4.3.4, 1.4.3.9), encoded by OCPOBL_01345 or OCPOBL_01800 or OCPOBL_01850 or OCPOBL_01920.
- H2O + NAD + 3-Methoxy-4-hydroxyphenylglycolaldehyde <=> 2 H+ + NADH + Vanillylmandelic acid in the cytosol. 3-Methoxy-4-hydroxyphenylglycolaldehyde:NAD+ oxidoreductase (EC 1.2.1.3, 1.1.1.70), encoded by OCPOBL_10960.
- H2O + O2 + L-Metanephrine => H2O2 + Methanamine + 3-Methoxy-4-hydroxyphenylglycolaldehyde in the cytosol. L-Metanephrine:oxygen oxidoreductase (deaminating) (flavin-containing) (EC 1.4.3.4, 1.4.3.9), encoded by OCPOBL_01345 or OCPOBL_01800 or OCPOBL_01850 or OCPOBL_01920.
- O2 + 3-Hydroxykynurenamine => H2O2 + NH3 + Quinoline-4,8-diol in the cytosol. 3-Hydroxykynurenamine:oxygen oxidoreductase(deaminating)(flavin-containing) (EC 1.4.3.4, 1.4.3.9), encoded by OCPOBL_01345 or OCPOBL_01800 or OCPOBL_01850 or OCPOBL_01920.
- O2 + 5-Hydroxykynurenamine => H2O2 + NH3 + Quinoline-4,6-diol in the cytosol. 5-Hydroxykynurenamine:oxygen oxidoreductase(deaminating)(flavin-containing) (EC 1.4.3.4, 1.4.3.9), encoded by OCPOBL_01345 or OCPOBL_01800 or OCPOBL_01850 or OCPOBL_01920.
- H2O + NAD + 2-Chloroethanal <=> 2 H+ + NADH + Chloroacetic acid in the cytosol. Chloroacetaldehyde:NAD+ oxidoreductase (EC 1.2.1.3, 1.1.1.70), encoded by OCPOBL_10960.
- H2O + NAD + Perillaldehyde <=> 2 H+ + NADH + Perillic acid in the cytosol. Aldehyde:NAD+ oxidoreductase (EC 1.2.1.3, 1.1.1.70), encoded by OCPOBL_10960.
- H2O + NAD + octanal <=> 2 H+ + NADH + octanoate in the cytosol. 1-octanal dehydrogenase (NAD+) (EC 1.2.1.3, 1.1.1.70), encoded by OCPOBL_10960.
- H2O + NAD + 1-Octanal <=> 2 H+ + NADH + octanoate in the cytosol. fatty aldehyde dehydrogenase (EC 1.2.1.3, 1.1.1.70), encoded by OCPOBL_10960.
- H2O + O2 + Didemethylcitalopram => H2O2 + NH3 + Citalopram aldehyde in the cytosol. didemethylcitalopram:oxygen oxidoreductase(deaminating)(flavin-containing) (EC 1.4.3.4, 1.4.3.9), encoded by OCPOBL_01345 or OCPOBL_01800 or OCPOBL_01850 or OCPOBL_01920.
- H2O + O2 + Citalopram => H2O2 + Citalopram aldehyde + (CH3)2NH in the cytosol. Citalopram:oxygen oxidoreductase(deaminating)(flavin-containing) (EC 1.4.3.4, 1.4.3.9), encoded by OCPOBL_01345 or OCPOBL_01800 or OCPOBL_01850 or OCPOBL_01920.
- H2O + O2 + Demethylcitalopram => H2O2 + Methanamine + Citalopram aldehyde in the cytosol. Demethylcitalopram:oxygen oxidoreductase(deaminating)(flavin-containing) (EC 1.4.3.4, 1.4.3.9), encoded by OCPOBL_01345 or OCPOBL_01800 or OCPOBL_01850 or OCPOBL_01920.
- H2O + NADP + Acetaldehyde => 2 H+ + NADPH + Acetate in the cytosol. aldehyde dehydrogenase, putative / antiquitin, putative (EC 1.2.1.3, 1.1.1.70), encoded by OCPOBL_10960.
- H2O + NAD + 3-Butyn-1-al <=> 2 H+ + NADH + 3-Butynoate in the cytosol. 3-Butyn-1-al:NAD+ oxidoreductase (EC 1.2.1.3, 1.1.1.70), encoded by OCPOBL_10960.

Genes: OCPOBL_10960, OCPOBL_01345, OCPOBL_01800, OCPOBL_01850, OCPOBL_01920

Subsystem: dopamine degradation